REL (aakashsur/AG3C): genome-scale metabolic model of Escherichia coli str. K-12 substr. MG1655
File REL.xml in the GitHub repository aakashsur/AG3C.

The model has 2368 reactions, 1997 metabolites and 1228 genes. Metabolites by compartment: cytosol 967, extraorganism 604, periplasm 420, boundary 6.

Subsystems (reactions, genes):
- Exchange and demand reactions: 310, 0
- Transport, Inner Membrane: 296, 222
- Transport, Outer Membrane Porin: 247, 4
- Glycerophospholipid Metabolism: 225, 20
- Alternate Carbon Metabolism: 179, 158
- Cofactor and Prosthetic Group Biosynthesis: 162, 139
- Nucleotide Salvage Pathway: 130, 67
- Cell Envelope Biosynthesis: 125, 50
- Inorganic Ion Transport and Metabolism: 105, 74
- Lipopolysaccharide Biosynthesis / Recycling: 53, 34
- Oxidative Phosphorylation: 52, 94
- Arginine and Proline Metabolism: 44, 39
- Membrane Lipid Metabolism: 42, 15
- Transport, Outer Membrane: 39, 25
- Murein Recycling: 37, 27
- Unassigned: 25, 32
- Purine and Pyrimidine Biosynthesis: 24, 22
- Reactions with no subsystem: 24, 0
- Tyrosine, Tryptophan, and Phenylalanine Metabolism: 22, 24
- Glycolysis/Gluconeogenesis: 22, 32
- tRNA Charging: 20, 22
- Threonine and Lysine Metabolism: 18, 19
- Valine, Leucine, and Isoleucine Metabolism: 15, 16
- Murein Biosynthesis: 15, 9
- Glycine and Serine Metabolism: 14, 15
- Nitrogen Metabolism: 13, 16
- Citric Acid Cycle: 13, 22
- Cysteine Metabolism: 12, 23
- Methionine Metabolism: 12, 13
- Alanine and Aspartate Metabolism: 10, 11
- Histidine Metabolism: 10, 9
- Pentose Phosphate Pathway: 10, 13
- Pyruvate Metabolism: 9, 36
- Methylglyoxal Metabolism: 8, 8
- Anaplerotic Reactions: 8, 10
- Folate Metabolism: 6, 8
- Glutamate Metabolism: 4, 7
- Glyoxylate Metabolism: 4, 4
- Glutamate metabolism: 2, 4
- tRNA charging: 2, 2

Biomass reaction E. coli biomass objective function (iAF1260) - core - with 59.81 GAM estimate: 0.05684 L-Tryptophan [cytosol] + 0.000223 Siroheme [cytosol] + 0.3432 L-Lysine [cytosol] + 0.5137 L-Alanine [cytosol] + 0.2905 L-Isoleucine [cytosol] + 0.000223 5,6,7,8-Tetrahydrofolate [cytosol] + 0.000223 10-Formyltetrahydrofolate [cytosol] + 0.000223 Pyridoxal 5'-phosphate [cytosol] + 0.000223 Thiamine diphosphate [cytosol] + 0.2958 L-Arginine [cytosol] + 0.007895 magnesium [cytosol] + 0.003158 Molybdate [cytosol] + 0.2158 L-Serine [cytosol] + 0.4232 L-Valine [cytosol] + 0.02233 phosphatidylethanolamine (dihexadecanoyl, n-C16:0) [cytosol] + 0.003158 Cu2+ [cytosol] + 0.4505 L-Leucine [cytosol] + 0.02632 phosphatidylethanolamine (dihexadec-9enoyl, n-C16:1) [cytosol] + 0.000223 5,10-Methylenetetrahydrofolate [cytosol] + 0.2411 L-Asparagine [cytosol] + 0.2632 L-Glutamate [cytosol] + 0.1379 L-Tyrosine [cytosol] + 0.1537 L-Methionine [cytosol] + 0.01389 two disacharide linked murein units, pentapeptide crosslinked tetrapeptide (A2pm->D-ala) (middle of chain) [periplasm] + 0.1776 potassium [cytosol] + 0.003158 Zinc [cytosol] + 0.003158 Mn2+ [cytosol] + 0.6126 Glycine [cytosol] + 0.2411 L-Aspartate [cytosol] + 0.1441 UTP [cytosol] + 5.5e-05 Undecaprenyl diphosphate [cytosol] + 0.000223 S-Adenosyl-L-methionine [cytosol] + 0.004737 Chloride [cytosol] + 0.09158 L-Cysteine [cytosol] + 0.02702 dCTP [cytosol] + 0.007106 Fe2+ [cytosol] + 59.984 ATP [cytosol] + 0.04148 phosphatidylethanolamine (dihexadecanoyl, n-C16:0) [periplasm] + 0.001831 Nicotinamide adenine dinucleotide [cytosol] + 0.2537 L-Threonine [cytosol] + 0.007106 Fe3+ [cytosol] + 0.000223 2-Octaprenyl-6-hydroxyphenol [cytosol] + 0.000447 Nicotinamide adenine dinucleotide phosphate [cytosol] + 0.2211 L-Proline [cytosol] + 0.011843 Ammonium [cytosol] + 0.09474 L-Histidine [cytosol] + 0.000576 Coenzyme A [cytosol] + 0.003948 Sulfate [cytosol] + 0.2151 GTP [cytosol] + 0.04889 phosphatidylethanolamine (dihexadec-9enoyl, n-C16:1) [periplasm] + 0.003158 Co2+ [cytosol] + 0.02617 dATP [cytosol] + 0.1335 CTP [cytosol] + 0.02617 dTTP [cytosol] + 0.02702 dGTP [cytosol] + 0.004737 Calcium [cytosol] + 0.01945 KDO(2)-lipid IV(A) [extraorganism] + 0.1759 L-Phenylalanine [cytosol] + 0.000223 Flavin adenine dinucleotide oxidized [cytosol] + 0.000223 Riboflavin [cytosol] + 0.000223 Protoheme [cytosol] + 54.462 H2O [cytosol] + 0.2632 L-Glutamine [cytosol] => 59.81 H+ [cytosol] + 0.7739 Diphosphate [cytosol] + 59.806 Phosphate [cytosol] + 59.81 ADP [cytosol]